Pathway: Metabolic pathways - Mycobacterium tuberculosis EAI5 (part 8 of 8)
KEGG pathway mtx01100
Organism: Mycobacterium tuberculosis EAI5 (Prokaryotes > Bacteria > Actinomycetota > Mycobacterium)
Derived from the reference map by orthology, which does not show that the pathway is active here.

## Further reactions
  sn-Glycerol 3-phosphate <=> Glycerone phosphate. sn-Glycerol 3-phosphate + FAD <=> Glycerone phosphate + FADH2 (R00848, EC 1.1.5.3). Catalysed by glycerol-3-phosphate dehydrogenase: M943_11650, M943_17060.
  Acylglycerone phosphate <=> O-Alkylglycerone phosphate. Acylglycerone phosphate + Long-chain alcohol <=> O-Alkylglycerone phosphate + Long-chain acid anion (R04311, EC 2.5.1.26). Catalysed by alkyldihydroxyacetonephosphate synthase: M943_11660, M943_16040.
  1,2-Diacyl-sn-glycerol <=> Phosphatidate. ATP + 1,2-Diacyl-sn-glycerol <=> ADP + Phosphatidate (R02240, EC 2.7.1.107). Catalysed by diacylglycerol kinase (ATP): M943_11665.
  N-Acetyl-D-glucosamine 6-phosphate <=> D-Glucosamine 6-phosphate. N-Acetyl-D-glucosamine 6-phosphate + H2O <=> D-Glucosamine 6-phosphate + Acetate (R02059, EC 3.5.1.25). Catalysed by N-acetylglucosamine-6-phosphate deacetylase: M943_17215.
  cis-4-Hydroxy-D-proline <=> 1-Pyrroline-4-hydroxy-2-carboxylate. cis-4-Hydroxy-D-proline + Oxygen <=> 1-Pyrroline-4-hydroxy-2-carboxylate + Hydrogen peroxide (R04221, EC 1.4.3.3). Catalysed by D-amino-acid oxidase: M943_09900.
  CDP-diacylglycerol <=> Phosphatidylglycerophosphate. CDP-diacylglycerol + sn-Glycerol 3-phosphate <=> CMP + Phosphatidylglycerophosphate (R01801, EC 2.7.8.5). Catalysed by CDP-diacylglycerol---glycerol-3-phosphate 3-phosphatidyltransferase: M943_13500, M943_14190.
  CDP-diacylglycerol + Phosphatidylglycerol <=> Cardiolipin. Phosphatidylglycerol + CDP-diacylglycerol <=> Cardiolipin + CMP (R02030, EC 2.7.8.41). Catalysed by cardiolipin synthase (CMP-forming): M943_09475.
  D-Glucose 6-phosphate <=> D-Glucose. ATP + D-Glucose <=> ADP + D-Glucose 6-phosphate (R00299, EC 2.7.1.2). Catalysed by glucokinase: M943_03395.
  D-Glucose 6-phosphate <=> D-Fructose 6-phosphate (R00771, EC 5.3.1.9). Catalysed by glucose-6-phosphate isomerase: pgi.
  D-Glucose 6-phosphate <=> 1D-myo-Inositol 3-phosphate (R07324, EC 5.5.1.4). Catalysed by myo-inositol-1-phosphate synthase: M943_00265.
  D-Ornithine <=> 5-Amino-2-oxopentanoic acid. D-Ornithine + H2O + Oxygen <=> 5-Amino-2-oxopentanoic acid + Ammonia + Hydrogen peroxide (R02457, EC 1.4.3.3). Catalysed by D-amino-acid oxidase: M943_09900.
  Glutathione <=> Cys-Gly. Glutathione + H2O <=> Cys-Gly + L-Glutamate (R00494, EC 3.4.19.13). Catalysed by gamma-glutamyltranspeptidase / glutathione hydrolase: M943_04045, M943_12370.
  Cys-Gly <=> Glycine + L-Cysteine. Cys-Gly + H2O <=> L-Cysteine + Glycine (R00899, EC 3.4.11.1, 3.4.11.2). Catalysed by leucyl aminopeptidase: M943_11450; aminopeptidase N: M943_12750.
  Glutathione <=> (5-L-Glutamyl)-L-amino acid. Glutathione + L-Amino acid <=> Cys-Gly + (5-L-Glutamyl)-L-amino acid (R01262, EC 2.3.2.2). Catalysed by gamma-glutamyltranspeptidase / glutathione hydrolase: M943_04045, M943_12370.
  R-S-Glutathione <=> R-S-Cysteinylglycine. R-S-Glutathione + H2O <=> R-S-Cysteinylglycine + L-Glutamate (R03916, EC 2.3.2.2). Catalysed by gamma-glutamyltranspeptidase / glutathione hydrolase: M943_04045, M943_12370.
  R-S-Cysteinylglycine <=> S-Substituted L-cysteine. R-S-Cysteinylglycine + H2O <=> S-Substituted L-cysteine + Glycine (R04951, EC 3.4.11.1, 3.4.11.2). Catalysed by leucyl aminopeptidase: M943_11450; aminopeptidase N: M943_12750.
  L-Fuculose 1-phosphate <=> Glycerone phosphate. L-Fuculose 1-phosphate <=> Glycerone phosphate + (S)-Lactaldehyde (R02262, EC 4.1.2.17). Catalysed by L-fuculose-phosphate aldolase: M943_03785.
  Nitroalkane <=> Nitrite. Ethylnitronate + Oxygen + Reduced FMN <=> Acetaldehyde + Nitrite + FMN + H2O (R00025, EC 1.13.12.16). Catalysed by nitronate monooxygenase: M943_00140, M943_14365.
  Peptide <=> L-Proline. Peptide + H2O <=> L-Proline + Peptide (R00135, EC 3.4.11.5). Catalysed by proline iminopeptidase: M943_04405.
  L-Asparagine <=> L-Aspartate. L-Asparagine + H2O <=> L-Aspartate + Ammonia (R00485, EC 3.5.1.1). Catalysed by L-asparaginase: M943_08045.
  L-Asparagine <=> L-Aspartate. ATP + L-Aspartate + L-Glutamine + H2O <=> AMP + Diphosphate + L-Asparagine + L-Glutamate (R00578, EC 6.3.5.4). Catalysed by asparagine synthase (glutamine-hydrolysing): M943_11390.
  ITP <=> IMP. ITP + H2O <=> IMP + Diphosphate (R00720, EC 3.6.1.66). Catalysed by XTP/dITP diphosphohydrolase: M943_07030; nucleoside triphosphate diphosphatase: M943_05370.
  ITP <=> IDP. ATP + IDP <=> ADP + ITP (R00722, EC 2.7.4.6). Catalysed by nucleoside-diphosphate kinase: M943_12640.
  Ethanol <=> Acetaldehyde. Ethanol + NADP+ <=> Acetaldehyde + NADPH + H+ (R00746, EC 1.1.1.2). Catalysed by alcohol dehydrogenase (NADP+): M943_15715.
  Ethanol <=> Acetaldehyde. Ethanol + NAD+ <=> Acetaldehyde + NADH + H+ (R00754, EC 1.1.1.1). Catalysed by alcohol dehydrogenase: M943_00890, M943_08005; S-(hydroxymethyl)glutathione dehydrogenase / alcohol dehydrogenase: M943_03985; alcohol dehydrogenase, propanol-preferring: M943_09675.
  D-Ribose <=> D-Ribose 5-phosphate. ATP + D-Ribose <=> ADP + D-Ribose 5-phosphate (R01051, EC 2.7.1.15). Catalysed by ribokinase: M943_12595.
  Butanal <=> Butanoyl-CoA. Butanal + CoA + NAD+ <=> Butanoyl-CoA + NADH + H+ (R01172, EC 1.2.1.10). Catalysed by acetaldehyde dehydrogenase: M943_18175.
  O-Acetyl-L-homoserine <=> L-Homocysteine. O-Acetyl-L-homoserine + Hydrogen sulfide <=> L-Homocysteine + Acetate (R01287, EC 2.5.1.49). Catalysed by O-acetylhomoserine (thiol)-lyase: M943_17250.
  Cob(I)alamin <=> Cobamide coenzyme. ATP + Cob(I)alamin <=> Triphosphate + Cobamide coenzyme (R01492, EC 2.5.1.17). Catalysed by cob(I)alamin adenosyltransferase: M943_06880; cob(I)alamin adenosyltransferase: M943_14705.
  Pyridoxal <=> Pyridoxamine. Pyridoxamine + H2O + Oxygen <=> Pyridoxal + Ammonia + Hydrogen peroxide (R01710, EC 1.4.3.5). Catalysed by pyridoxamine 5'-phosphate oxidase: M943_13475.
  Pyridoxal <=> Pyridoxine. Pyridoxine + Oxygen <=> Pyridoxal + Hydrogen peroxide (R01711, EC 1.4.3.5). Catalysed by pyridoxamine 5'-phosphate oxidase: M943_13475.
  (R)-S-Lactoylglutathione <=> (R)-Lactate. (R)-S-Lactoylglutathione + H2O <=> Glutathione + (R)-Lactate (R01736, EC 3.1.2.6). Catalysed by hydroxyacylglutathione hydrolase: M943_13340.
  O-Acetyl-L-homoserine <=> L-Homoserine. Acetyl-CoA + L-Homoserine <=> CoA + O-Acetyl-L-homoserine (R01776, EC 2.3.1.31). Catalysed by homoserine O-acetyltransferase/O-succinyltransferase: M943_17255.
  O-Acetyl-L-homoserine <=> L-Homocysteine. O-Acetyl-L-homoserine + Thiosulfate + Thioredoxin + H+ <=> L-Homocysteine + Sulfite + Thioredoxin disulfide + Acetate (R02026). Catalysed by cystathionine gamma-synthase: M943_05685; O-acetylhomoserine (thiol)-lyase: M943_17250.
  Imidazole-4-acetaldehyde <=> Imidazole-4-acetate. Imidazole-4-acetaldehyde + NAD+ + H2O <=> Imidazole-4-acetate + NADH + H+ (R04065, EC 1.2.1.3). Catalysed by aldehyde dehydrogenase (NAD+): M943_00805, M943_01185, M943_04020.
  N-Methylhistamine <=> Methylimidazole acetaldehyde. N-Methylhistamine + H2O + Oxygen <=> Methylimidazole acetaldehyde + Ammonia + Hydrogen peroxide (R04674, EC 1.4.3.4). Catalysed by monoamine oxidase: M943_16355.
  Nicotinamide-beta-riboside <=> Nicotinamide. Nicotinamide-beta-riboside + Orthophosphate <=> Nicotinamide + alpha-D-Ribose 1-phosphate (R02294, EC 2.4.2.1). Catalysed by purine-nucleoside phosphorylase: M943_17085.
  Nicotinamide D-ribonucleotide <=> NAD+. NAD+ + H2O <=> AMP + Nicotinamide D-ribonucleotide (R00103, EC 3.6.1.22, 3.6.1.9). Catalysed by NAD+ diphosphatase: M943_16515; nucleoside triphosphate diphosphatase: M943_05370.
  Nicotinamide D-ribonucleotide <=> NAD+. ATP + Nicotinamide D-ribonucleotide <=> Diphosphate + NAD+ (R00137, EC 2.7.7.1, 2.7.7.18). Catalysed by nicotinate-nucleotide adenylyltransferase: M943_12510; HTH-type transcriptional regulator, transcriptional repressor of NAD biosynthesis genes: M943_01135.
  Nicotinamide-beta-riboside <=> Nicotinamide D-ribonucleotide. ATP + Nicotinamide-beta-riboside <=> ADP + Nicotinamide D-ribonucleotide (R02324, EC 2.7.1.22). Catalysed by HTH-type transcriptional regulator, transcriptional repressor of NAD biosynthesis genes: M943_01135.
  Deoxycytidine <=> Deoxyuridine. Deoxycytidine + H2O <=> Deoxyuridine + Ammonia (R02485, EC 3.5.4.5). Catalysed by cytidine deaminase: M943_17135.
  Deoxyuridine <=> Uracil. Deoxyuridine + Orthophosphate <=> Uracil + 2-Deoxy-D-ribose 1-phosphate (R02484, EC 2.4.2.4, 2.4.2.1). Catalysed by thymidine phosphorylase: M943_17130; purine-nucleoside phosphorylase: M943_17085.
  beta-D-Fructose 6-phosphate <=> alpha-D-Glucose 6-phosphate. alpha-D-Glucose 6-phosphate <=> beta-D-Fructose 6-phosphate (R02740, EC 5.3.1.9). Catalysed by glucose-6-phosphate isomerase: pgi.
  2-Deoxy-D-ribose 5-phosphate <=> D-Glyceraldehyde 3-phosphate. 2-Deoxy-D-ribose 5-phosphate <=> D-Glyceraldehyde 3-phosphate + Acetaldehyde (R01066, EC 4.1.2.4). Catalysed by deoxyribose-phosphate aldolase: M943_02480.
  2-Deoxy-D-ribose 5-phosphate <=> Deoxyribose. 2-Deoxy-D-ribose 5-phosphate + ADP <=> Deoxyribose + ATP (R02750, EC 2.7.1.15). Catalysed by ribokinase: M943_12595.
  3-Oxoacyl-[acyl-carrier protein] <=> (3R)-3-Hydroxyacyl-[acyl-carrier protein]. (3R)-3-Hydroxyacyl-[acyl-carrier protein] + NADP+ <=> 3-Oxoacyl-[acyl-carrier protein] + NADPH + H+ (R02767, EC 1.1.1.100). Catalysed by 3-oxoacyl-[acyl-carrier protein] reductase: fabG, M943_07080, M943_18295.
  UDP-N-acetylmuramoyl-L-alanine <=> UDP-N-acetylmuramoyl-L-alanyl-D-glutamate. ATP + UDP-N-acetylmuramoyl-L-alanine + D-Glutamate <=> ADP + Orthophosphate + UDP-N-acetylmuramoyl-L-alanyl-D-glutamate (R02783, EC 6.3.2.9). Catalysed by UDP-N-acetylmuramoylalanine--D-glutamate ligase: murD (M943_11155).
  UDP-N-acetylmuramoyl-L-alanyl-gamma-D-glutamyl-L-lysine <=> UDPMurNAc(oyl-L-Ala-D-gamma-Glu-L-Lys-D-Ala-D-Ala). ATP + UDP-N-acetylmuramoyl-L-alanyl-gamma-D-glutamyl-L-lysine + D-Alanyl-D-alanine <=> ADP + Orthophosphate + UDPMurNAc(oyl-L-Ala-D-gamma-Glu-L-Lys-D-Ala-D-Ala) (R04573, EC 6.3.2.10). Catalysed by UDP-N-acetylmuramoyl-tripeptide--D-alanyl-D-alanine ligase: M943_11165.
  UDPMurNAc(oyl-L-Ala-D-gamma-Glu-L-Lys-D-Ala-D-Ala) <=> MurAc(oyl-L-Ala-D-gamma-Glu-L-Lys-D-Ala-D-Ala)-diphospho-undecaprenol. UDPMurNAc(oyl-L-Ala-D-gamma-Glu-L-Lys-D-Ala-D-Ala) + di-trans,poly-cis-Undecaprenyl phosphate <=> UMP + MurAc(oyl-L-Ala-D-gamma-Glu-L-Lys-D-Ala-D-Ala)-diphospho-undecaprenol (R05629, EC 2.7.8.13). Catalysed by phospho-N-acetylmuramoyl-pentapeptide-transferase: M943_11160.
  MurAc(oyl-L-Ala-D-gamma-Glu-L-Lys-D-Ala-D-Ala)-diphospho-undecaprenol <=> Undecaprenyl-diphospho-N-acetylmuramoyl-(N-acetylglucosamine)-L-alanyl-gamma-D-glutamyl-L-lysyl-D-alanyl-D-alanine. MurAc(oyl-L-Ala-D-gamma-Glu-L-Lys-D-Ala-D-Ala)-diphospho-undecaprenol + UDP-N-acetyl-alpha-D-glucosamine <=> Undecaprenyl-diphospho-N-acetylmuramoyl-(N-acetylglucosamine)-L-alanyl-gamma-D-glutamyl-L-lysyl-D-alanyl-D-alanine + UDP (R05662, EC 2.4.1.227). Catalysed by UDP-N-acetylglucosamine--N-acetylmuramyl-(pentapeptide) pyrophosphoryl-undecaprenol N-acetylglucosamine transferase: M943_11145.
  Undecaprenyl-diphospho-N-acetylmuramoyl-(N-acetylglucosamine)-L-alanyl-gamma-D-glutamyl-L-lysyl-D-alanyl-D-alanine <=> Undecaprenyl-diphospho-N-acetylmuramoyl-(N-acetylglucosamine)-L-alanyl-D-isoglutaminyl-L-lysyl-D-alanyl-D-alanine. ATP + Undecaprenyl-diphospho-N-acetylmuramoyl-(N-acetylglucosamine)-L-alanyl-gamma-D-glutamyl-L-lysyl-D-alanyl-D-alanine + Ammonia <=> ADP + Orthophosphate + Undecaprenyl-diphospho-N-acetylmuramoyl-(N-acetylglucosamine)-L-alanyl-D-isoglutaminyl-L-lysyl-D-alanyl-D-alanine (R05030, EC 6.3.5.13). Catalysed by lipid II isoglutaminyl synthase (glutamine-hydrolysing): M943_19080; lipid II isoglutaminyl synthase (glutamine-hydrolysing): M943_19075.
  XTP <=> Xanthosine 5'-phosphate. XTP + H2O <=> Xanthosine 5'-phosphate + Diphosphate (R02720, EC 3.6.1.66). Catalysed by XTP/dITP diphosphohydrolase: M943_07030.
  5-Hydroxyindoleacetaldehyde <=> Serotonin. Serotonin + H2O + Oxygen <=> 5-Hydroxyindoleacetaldehyde + Ammonia + Hydrogen peroxide (R02908, EC 1.4.3.4). Catalysed by monoamine oxidase: M943_16355.
  Pantetheine <=> Pantetheine 4'-phosphate. ATP + Pantetheine <=> ADP + Pantetheine 4'-phosphate (R02971, EC 2.7.1.33). Catalysed by type I pantothenate kinase: M943_05760; type III pantothenate kinase: M943_18505.
  UDP-N-acetylmuramoyl-L-alanine <=> UDP-N-acetylmuramate. ATP + UDP-N-acetylmuramate + L-Alanine <=> ADP + Orthophosphate + UDP-N-acetylmuramoyl-L-alanine (R03193, EC 6.3.2.8). Catalysed by UDP-N-acetylmuramate--alanine ligase: M943_11140.
  O-Acetyl-L-homoserine <=> L-Cystathionine. O-Acetyl-L-homoserine + L-Cysteine <=> L-Cystathionine + Acetate (R03217, EC 2.5.1.48). Catalysed by cystathionine gamma-synthase: M943_05685.
  4-Trimethylammoniobutanal <=> 4-Trimethylammoniobutanoate. 4-Trimethylammoniobutanal + NAD+ + H2O <=> 4-Trimethylammoniobutanoate + NADH + H+ (R03283, EC 1.2.1.3). Catalysed by aldehyde dehydrogenase (NAD+): M943_00805, M943_01185, M943_04020.
  2-Carboxy-2,5-dihydro-5-oxofuran-2-acetate <=> 2-Oxo-2,3-dihydrofuran-5-acetate. 2-Carboxy-2,5-dihydro-5-oxofuran-2-acetate <=> 2-Oxo-2,3-dihydrofuran-5-acetate + CO2 (R03470, EC 4.1.1.44). Catalysed by 4-carboxymuconolactone decarboxylase: M943_04035.
  Carbamate <=> Carbamoyl phosphate. ATP + Carbamate <=> ADP + Carbamoyl phosphate (R01395, EC 6.3.5.5). Catalysed by carbamoyl-phosphate synthase large subunit: M943_07260; carbamoyl-phosphate synthase small subunit: M943_07255.
  D-Allose 6-phosphate <=> D-Allulose 6-phosphate (R09030, EC 5.3.1.6). Catalysed by ribose 5-phosphate isomerase B: M943_12740.
  L-Selenocysteine <=> L-Alanine + Hydrogen selenide. L-Selenocysteine + Reduced acceptor <=> Hydrogen selenide + L-Alanine + Acceptor (R03599, EC 4.4.1.16). Catalysed by cysteine desulfurase / selenocysteine lyase: M943_07675.
  Aminoacetone <=> Methylglyoxal. Aminoacetone + H2O + Oxygen <=> Methylglyoxal + Ammonia + Hydrogen peroxide (R02529, EC 1.4.3.4). Catalysed by monoamine oxidase: M943_16355.
  Glutaminyl-tRNA <=> L-Glutamyl-tRNA(Gln). Glutaminyl-tRNA + L-Glutamate + Orthophosphate + ADP <=> L-Glutamyl-tRNA(Gln) + L-Glutamine + ATP + H2O (R03905, EC 6.3.5.7). Catalysed by aspartyl-tRNA(Asn)/glutamyl-tRNA(Gln) amidotransferase subunit A: M943_15530; aspartyl-tRNA(Asn)/glutamyl-tRNA(Gln) amidotransferase subunit B: M943_15520; aspartyl-tRNA(Asn)/glutamyl-tRNA(Gln) amidotransferase subunit C: M943_15535.
  3-Hydroxyisovaleryl-CoA <=> 3-Methylcrotonyl-CoA. 3-Hydroxyisovaleryl-CoA <=> 3-Methylcrotonyl-CoA + H2O (R04137, EC 4.2.1.17). Catalysed by enoyl-CoA hydratase: M943_05640, M943_07715, M943_12840, M943_15685; 3-hydroxyacyl-CoA dehydrogenase / enoyl-CoA hydratase / 3-hydroxybutyryl-CoA epimerase: M943_04505.
  (2S,3S)-3-Hydroxy-2-methylbutanoyl-CoA <=> 2-Methylacetoacetyl-CoA. (2S,3S)-3-Hydroxy-2-methylbutanoyl-CoA + NAD+ <=> 2-Methylacetoacetyl-CoA + NADH + H+ (R04203, EC 1.1.1.35). Catalysed by 3-hydroxyacyl-CoA dehydrogenase / enoyl-CoA hydratase / 3-hydroxybutyryl-CoA epimerase: M943_04505.
  (2S,3S)-3-Hydroxy-2-methylbutanoyl-CoA <=> 2-Methylbut-2-enoyl-CoA. (2S,3S)-3-Hydroxy-2-methylbutanoyl-CoA <=> 2-Methylbut-2-enoyl-CoA + H2O (R04204, EC 4.2.1.17). Catalysed by enoyl-CoA hydratase: M943_05640, M943_07715, M943_12840, M943_15685; 3-hydroxyacyl-CoA dehydrogenase / enoyl-CoA hydratase / 3-hydroxybutyryl-CoA epimerase: M943_04505.
  2-Methylbut-2-enoyl-CoA <=> (S)-2-Methylbutanoyl-CoA. (S)-2-Methylbutanoyl-CoA + Acceptor <=> 2-Methylbut-2-enoyl-CoA + Reduced acceptor (R03172, EC 1.3.8.5, 1.3.8.7). Catalysed by acyl-CoA dehydrogenase: M943_00720, M943_00845, M943_01230, M943_05115, M943_16210; short-chain 2-methylacyl-CoA dehydrogenase: M943_12910.
  O-1-Alk-1-enyl-2-acyl-sn-glycero-3-phosphoethanolamine <=> 1-Alkenyl-2-acylglycerol. O-1-Alk-1-enyl-2-acyl-sn-glycero-3-phosphoethanolamine + H2O <=> 1-Alkenyl-2-acylglycerol + Ethanolamine phosphate (R07381, EC 3.1.4.3). Catalysed by phospholipase C: M943_09165, M943_12140, M943_12145, M943_12150.
  Phenylpropanoate <=> cis-3-(Carboxy-ethyl)-3,5-cyclo-hexadiene-1,2-diol. Phenylpropanoate + Oxygen + NADH + H+ <=> cis-3-(Carboxy-ethyl)-3,5-cyclo-hexadiene-1,2-diol + NAD+ (R06782, EC 1.14.12.19). Catalysed by 3-phenylpropionate/trans-cinnamate dioxygenase ferredoxin reductase component: M943_09710.
  5-Hydroxyindoleacetaldehyde <=> 5-Hydroxyindoleacetate. 5-Hydroxyindoleacetaldehyde + NAD+ + H2O <=> 5-Hydroxyindoleacetate + H+ + NADH (R04903, EC 1.2.1.3). Catalysed by aldehyde dehydrogenase (NAD+): M943_00805, M943_01185, M943_04020.
  5-Hydroxykynurenamine <=> 4,6-Dihydroxyquinoline. 5-Hydroxykynurenamine + H2O + Oxygen <=> 4,6-Dihydroxyquinoline + Ammonia + Hydrogen peroxide + H2O (R04908, EC 1.4.3.4). Catalysed by monoamine oxidase: M943_16355.
  L-Selenocysteine <=> L-Selenocystathionine. O-Phosphorylhomoserine + L-Selenocysteine <=> L-Selenocystathionine + Orthophosphate (R04944, EC 2.5.1.48). Catalysed by cystathionine gamma-synthase: M943_05685.
  L-Selenocystathionine <=> Selenohomocysteine. L-Selenocystathionine + H2O <=> Selenohomocysteine + Ammonia + Pyruvate (R04941, EC 4.4.1.13). Catalysed by cysteine-S-conjugate beta-lyase: M943_00435, M943_11845.
  Selenohomocysteine <=> L-Selenomethionine. Selenohomocysteine + 5-Methyltetrahydropteroyltri-L-glutamate <=> L-Selenomethionine + Tetrahydropteroyltri-L-glutamate (R09365, EC 2.1.1.13, 2.1.1.14). Catalysed by 5-methyltetrahydrofolate--homocysteine methyltransferase: M943_10980; 5-methyltetrahydropteroyltriglutamate--homocysteine methyltransferase: M943_05940.
  L-Selenomethionine <=> Selenomethionyl-tRNA(Met). ATP + L-Selenomethionine + tRNA(Met) <=> AMP + Diphosphate + Selenomethionyl-tRNA(Met) (R04773, EC 6.1.1.10). Catalysed by methionyl-tRNA synthetase: M943_05295.
  L-Selenocysteine <=> L-Selenocystathionine. O-Succinyl-L-homoserine + L-Selenocysteine <=> L-Selenocystathionine + Succinate (R04946, EC 2.5.1.48). Catalysed by cystathionine gamma-synthase: M943_05685.
  trans-3-Chloroacrylic acid <=> trans-3-Chloroallyl aldehyde. trans-3-Chloroallyl aldehyde + H2O <=> trans-3-Chloroacrylic acid + 2 H+ (R05237, EC 1.2.1.3). Catalysed by aldehyde dehydrogenase (NAD+): M943_00805, M943_01185, M943_04020.
  trans-3-Chloroallyl aldehyde <=> trans-3-Chloro-2-propene-1-ol. trans-3-Chloro-2-propene-1-ol + NAD+ <=> trans-3-Chloroallyl aldehyde + NADH + H+ (R05233, EC 1.1.1.1). Catalysed by alcohol dehydrogenase: M943_00890, M943_08005; S-(hydroxymethyl)glutathione dehydrogenase / alcohol dehydrogenase: M943_03985; alcohol dehydrogenase, propanol-preferring: M943_09675.
  trans-3-Chloro-2-propene-1-ol <=> trans-1,3-Dichloropropene. trans-1,3-Dichloropropene + H2O <=> trans-3-Chloro-2-propene-1-ol + Hydrochloric acid (R05367, EC 3.8.1.5). Catalysed by haloalkane dehalogenase: M943_09525, M943_11855, M943_13330.
  cis-3-Chloroacrylic acid <=> cis-3-Chloroallyl aldehyde. cis-3-Chloroallyl aldehyde + H2O <=> cis-3-Chloroacrylic acid + 2 H+ (R05238, EC 1.2.1.3). Catalysed by aldehyde dehydrogenase (NAD+): M943_00805, M943_01185, M943_04020.
  cis-3-Chloroallyl aldehyde <=> cis-3-Chloro-2-propene-1-ol. cis-3-Chloro-2-propene-1-ol + NAD+ <=> cis-3-Chloroallyl aldehyde + NADH + H+ (R05234, EC 1.1.1.1). Catalysed by alcohol dehydrogenase: M943_00890, M943_08005; S-(hydroxymethyl)glutathione dehydrogenase / alcohol dehydrogenase: M943_03985; alcohol dehydrogenase, propanol-preferring: M943_09675.
  cis-3-Chloro-2-propene-1-ol <=> cis-1,3-Dichloropropene. cis-1,3-Dichloropropene + H2O <=> cis-3-Chloro-2-propene-1-ol + Hydrochloric acid (R05368, EC 3.8.1.5). Catalysed by haloalkane dehalogenase: M943_09525, M943_11855, M943_13330.
  Chloroacetic acid <=> Chloroacetaldehyde. Chloroacetaldehyde + NAD+ + H2O <=> Chloroacetic acid + NADH + H+ (R05286, EC 1.2.1.3). Catalysed by aldehyde dehydrogenase (NAD+): M943_00805, M943_01185, M943_04020.
  2-Chloroethanol <=> 1,2-Dichloroethane. 1,2-Dichloroethane + H2O <=> 2-Chloroethanol + Hydrochloric acid (R05284, EC 3.8.1.5). Catalysed by haloalkane dehalogenase: M943_09525, M943_11855, M943_13330.
  cis-2-Chloro-4-carboxymethylenebut-2-en-1,4-olide <=> 2-Chloromaleylacetate. cis-2-Chloro-4-carboxymethylenebut-2-en-1,4-olide + H2O <=> 2-Chloromaleylacetate (R05511, EC 3.1.1.45). Catalysed by carboxymethylenebutenolidase: M943_10650, M943_14285.
  Cobalt-precorrin 3 <=> Cobalt-precorrin 4. Cobalt-precorrin 3 + S-Adenosyl-L-methionine <=> Cobalt-precorrin 4 + S-Adenosyl-L-homocysteine (R05809, EC 2.1.1.131). Catalysed by precorrin-2 C20-methyltransferase / precorrin-3B C17-methyltransferase: M943_10710.
  4-Fluoromuconolactone <=> 2-Maleylacetate. 4-Fluoromuconolactone + H2O <=> 2-Maleylacetate + Hydrofluoric acid (R08121, EC 3.1.1.45). Catalysed by carboxymethylenebutenolidase: M943_10650, M943_14285.
  Linamarin <=> Acetone cyanohydrin. Linamarin + H2O <=> Acetone cyanohydrin + beta-D-Glucose (R10040, EC 3.2.1.21). Catalysed by beta-glucosidase: M943_01010.
  Biotin sulfoxide <=> Biotin. Biotin sulfoxide + NADPH + H+ <=> Biotin + NADP+ + H2O (R10127, EC 1.-.-.-). Catalysed by biotin/methionine sulfoxide reductase: M943_07555.
  (S)-2-Aminobutanoate <=> 2-Oxobutanoate. (S)-2-Aminobutanoate + 2-Oxoglutarate <=> 2-Oxobutanoate + L-Glutamate (R10991, EC 2.6.1.42). Catalysed by branched-chain amino acid aminotransferase: M943_11435.
  (S)-2-Aminobutanoate <=> gamma-L-Glutamyl-L-2-aminobutyrate. ATP + L-Glutamate + (S)-2-Aminobutanoate <=> ADP + Orthophosphate + gamma-L-Glutamyl-L-2-aminobutyrate (R10993, EC 6.3.2.2). Catalysed by glutamate---cysteine ligase: M943_19030.
  Triacylated phosphatidyl-myo-inositol tetramannoside <=> Triacylated phosphatidyl-myo-inositol pentamannoside. beta-D-Mannosylphosphodecaprenol + Triacylated phosphatidyl-myo-inositol tetramannoside <=> Decaprenol phosphate + Triacylated phosphatidyl-myo-inositol pentamannoside (R11997, EC 2.4.1.-). Catalysed by alpha-1,2-mannosyltransferase: pimE (M943_06085).
  Bilirubin <=> Biliverdin. Bilirubin + Oxidised coenzyme F420-(gamma-Glu)n <=> Biliverdin + Reduced coenzyme F420-(gamma-Glu)n (R12481, EC 1.3.98.-). Catalysed by F420H(2)-dependent biliverdin reductase: M943_10745.
  Daidzin <=> Daidzein. Daidzin + H2O <=> Daidzein + beta-D-Glucose (R13051, EC 3.2.1.21). Catalysed by beta-glucosidase: M943_01010.
  1,3,4,6-Tetrachloro-1,4-cyclohexadiene + H2O <=> 2,4,5-Trichloro-2,5-cyclohexadiene-1-ol + Hydrochloric acid (R05369, EC 3.8.1.5). Catalysed by haloalkane dehalogenase: M943_09525, M943_11855, M943_13330.
  2,4,5-Trichloro-2,5-cyclohexadiene-1-ol + H2O <=> 2,5-Dichloro-2,5-cyclohexadiene-1,4-diol + Hydrochloric acid (R05370, EC 3.8.1.5). Catalysed by haloalkane dehalogenase: M943_09525, M943_11855, M943_13330.

## Other genes on the map
  M943_03980: steroid delta-isomerase [K01822; EC 5.3.3.1]
  M943_06830: F0F1 ATP synthase subunit A [K02108]
  M943_06840: F0F1 ATP synthase subunit B [K02109]
  M943_06845: F0F1 ATP synthase subunit delta [K02109]
  M943_06835: F0F1 ATP synthase subunit C [K02110]
  M943_06850: F0F1 ATP synthase subunit alpha [K02111; EC 7.1.2.2, 7.2.2.1]
  M943_06860: ATP synthase subunit beta [K02112; EC 7.1.2.2, 7.2.2.1]
  M943_06865: F0F1 ATP synthase subunit epsilon [K02114]
  M943_06855: F0F1 ATP synthase subunit gamma [K02115]
  M943_15705: cytochrome C oxidase subunit I [K02274; EC 7.1.1.9]
  M943_11385: cytochrome C oxidase subunit II [K02275; EC 7.1.1.9]
  M943_11350: cytochrome B [K02276; EC 7.1.1.9]
  M943_11200: cell division protein FtsI [K03587; EC 3.4.16.4]
  M943_02030: NADH dehydrogenase [K03885; EC 1.6.5.9]
  M943_09425: NADH dehydrogenase [K03885; EC 1.6.5.9]
  M943_09635: NADH dehydrogenase [K03885; EC 1.6.5.9]
  M943_11355: cytochrome C [K03889; EC 7.1.1.8]
  M943_11360: menaquinol-cytochrome C reductase iron-sulfur subunit [K03890; EC 7.1.1.8]
  M943_11365: menaquinol-cytochrome C reductase cytochrome b subunit [K03891; EC 7.1.1.8]
  M943_00110: penicillin-binding protein A [K05364]
  M943_15025: D-alanyl-D-alanine carboxypeptidase [K07258; EC 3.4.16.4]
  M943_17205: D-alanyl-D-alanine carboxypeptidase [K07258; EC 3.4.16.4]
  M943_18625: D-alanyl-D-alanine carboxypeptidase [K07259; EC 3.4.16.4, 3.4.21.-]
  M943_19480: arabinofuranosyltransferase [K13686; EC 2.4.2.46]
  M943_19545: membrane protein [K13687; EC 2.4.2.-]
  M943_08525: membrane protein [K14340; EC 2.4.1.-]
  M943_17100: acid phosphatase [K21302; EC 3.1.3.64]
  M943_16690: stearoyl-CoA 9-desaturase [K22769; EC 1.14.19.-]
  M943_16695: stearoyl-CoA 9-desaturase [K22770]
  M943_11380: cytochrome C oxidase subunit IV [K27109; EC 7.1.1.9]

## Modules complete in this genome
  Valine/isoleucine biosynthesis, pyruvate => valine / 2-oxobutanoate => isoleucine (M00019)
  Serine biosynthesis, glycerate-3P => serine (M00020)
  Cysteine biosynthesis, serine => cysteine (M00021)
  GABA (gamma-Aminobutyrate) shunt (M00027)
  Fumarate reductase, prokaryotes (M00150)
  C10-C20 isoprenoid biosynthesis, bacteria (M00364)
  C10-C20 isoprenoid biosynthesis, archaea (M00365)
  Histidine biosynthesis, PRPP => histidine (M00026)
  Ornithine biosynthesis, glutamate => ornithine (M00028)
  De novo purine biosynthesis, PRPP + glutamine => IMP (M00048)
  Adenine ribonucleotide biosynthesis, IMP => ADP,ATP (M00049)
  Guanine ribonucleotide biosynthesis, IMP => GDP,GTP (M00050)
  Pyrimidine ribonucleotide biosynthesis, UMP => UDP/UTP,CDP/CTP (M00052)
  Deoxyribonucleotide biosynthesis, ADP/GDP/CDP/UDP => dATP/dGTP/dCTP/dUTP (M00053)
  NADH:quinone oxidoreductase, prokaryotes (M00144)
  Succinate dehydrogenase, prokaryotes (M00149)
  Citrate cycle, first carbon oxidation, oxaloacetate => 2-oxoglutarate (M00010)
  Citrate cycle, second carbon oxidation, 2-oxoglutarate => oxaloacetate (M00011)
  Glyoxylate cycle (M00012)
  Glycolysis, core module involving three-carbon compounds (M00002)
  Gluconeogenesis, oxaloacetate => fructose-6P (M00003)
  Pentose phosphate pathway (Pentose phosphate cycle) (M00004)
  PRPP biosynthesis, ribose-5P => PRPP (M00005)
  Pentose phosphate pathway, oxidative phase, glucose-6P => ribulose-5P (M00006)
  Glycolysis (Embden-Meyerhof pathway), glucose => pyruvate (M00001)
  NAD biosynthesis, aspartate => quinolinate => NAD (M00115)
  Pantothenate biosynthesis, valine/L-aspartate => pantothenate (M00119)
  Pentose phosphate pathway, non-oxidative phase, fructose-6P => ribose-5P (M00007)
  Citrate cycle (TCA cycle, Krebs cycle) (M00009)
  Proline biosynthesis, glutamate => proline (M00015)
  Lysine biosynthesis, succinyl-DAP pathway, aspartate => lysine (M00016)
  Methionine biosynthesis, aspartate => homoserine => methionine (M00017)
  Threonine biosynthesis, aspartate => homoserine => threonine (M00018)
  Coenzyme A biosynthesis, pantothenate => CoA (M00120)
  Cobalamin biosynthesis, cobyrinate a,c-diamide => cobalamin (M00122)
  Biotin biosynthesis, pimeloyl-ACP/CoA => biotin (M00123)
  C5 isoprenoid biosynthesis, non-mevalonate pathway (M00096)
  Acylglycerol degradation (M00098)
  Propanoyl-CoA metabolism, propanoyl-CoA => succinyl-CoA (M00741)
  Cytochrome bc1 complex respiratory unit (M00151)
  Cytochrome c oxidase, prokaryotes (M00155)
  UDP-Glc biosynthesis, Glc => UDP-Glc (M00549)
  Glycine cleavage system (M00621)
  UDP-Gal biosynthesis, Gal => UDP-Gal (M00554)
  Dissimilatory nitrate reduction, nitrate => ammonia (M00530)
  Isoleucine biosynthesis, threonine => 2-oxobutanoate => isoleucine (M00570)
  F-type ATPase, prokaryotes and chloroplasts (M00157)
  Phosphate acetyltransferase-acetate kinase pathway, acetyl-CoA => acetate (M00579)
  Fatty acid biosynthesis, initiation (M00082)
  Fatty acid biosynthesis, elongation (M00083)
  Pyruvate oxidation, pyruvate => acetyl-CoA (M00307)
  beta-Oxidation (M00087)
  Phosphatidylethanolamine (PE) biosynthesis, PA => PS => PE (M00093)
  Arginine biosynthesis, ornithine => arginine (M00844)
  Siroheme biosynthesis, glutamyl-tRNA => siroheme (M00846)
  dTDP-L-Rha biosynthesis, Glc-1P => dTDP-L-Rha (M00793)
  Glycogen biosynthesis, glucose-1P => glycogen/starch (M00854)
  Lipoic acid biosynthesis, plants and bacteria, octanoyl-ACP => dihydrolipoyl-E2/H (M00881)
  Pyrimidine deoxyribonucleotide biosynthesis, UDP => dTTP (M00938)
  Proline degradation, proline => glutamate (M00970)
  Heme biosynthesis, bacteria, glutamyl-tRNA => coproporphyrin III => heme (M00926)
  UDP-GlcNAc biosynthesis, prokaryotes, Fru-6P => UDP-GlcNAc (M00909)
  Pyridoxal phosphate biosynthesis, R5P + glyceraldehyde-3P + glutamine => pyridoxal-P (M00916)
  UDP-MurNAc biosynthesis, Fru-6P => UDP-MurNAc (M00995)
  GDP-L-Fuc biosynthesis, GDP-Man => GDP-L-Fuc (M01016)
  Ergothioneine biosynthesis, bacteria, histidine => ergothioneine (M01062)
  Ornithine-ammonia cycle (M00978)
  Galactofuranan biosynthesis, decaprenyl phosphate + UDP-GlcNAc (+ dTDP-Rha/UDP-Galf) => GL-5 (M00888)
  Mycolic acid biosynthesis, meromycolic acid + alpha-carboxyacyl-CoA + trehalose => TMM => TDM/mAGP/GMM (M00887)
  UDP-Galf biosynthesis, UDP-Glc => UDP-Galf (M01004)
  Meromycolic acid biosynthesis, initiation and elongation FAS II (KasA) (M00885)
  Methylcitrate cycle (M00982)
  GDP-Man biosynthesis, Fru-6P => GDP-Man (M01000)
  GDP-D-Rha biosynthesis, GDP-Man => GDP-D-Rha (M01018)
  Meromycolic acid biosynthesis, initiation and elongation FAS II (KasA and KasB) (M00886)

## Related pathways
  Glycolysis / Gluconeogenesis; Citrate cycle (TCA cycle); Pentose phosphate pathway; Pentose and glucuronate interconversions; Fructose and mannose metabolism; Galactose metabolism; Ascorbate and aldarate metabolism; Fatty acid biosynthesis; Fatty acid degradation; Mycolic acid biosynthesis; Steroid biosynthesis; Secondary bile acid biosynthesis; Ubiquinone and other terpenoid-quinone biosynthesis; Oxidative phosphorylation; Arginine biosynthesis; Purine metabolism; Pyrimidine metabolism; Alanine, aspartate and glutamate metabolism; Glycine, serine and threonine metabolism; Monobactam biosynthesis; Cysteine and methionine metabolism; Valine, leucine and isoleucine degradation; Valine, leucine and isoleucine biosynthesis; Lysine biosynthesis; Lysine degradation; Penicillin and cephalosporin biosynthesis; Arginine and proline metabolism; Carbapenem biosynthesis; Histidine metabolism; Tyrosine metabolism; Phenylalanine metabolism; Chlorocyclohexane and chlorobenzene degradation; Benzoate degradation; Fluorobenzoate degradation; Tryptophan metabolism; Phenylalanine, tyrosine and tryptophan biosynthesis; Novobiocin biosynthesis; beta-Alanine metabolism; Taurine and hypotaurine metabolism; Selenocompound metabolism; Cyanoamino acid metabolism; D-Amino acid metabolism; Glutathione metabolism; Starch and sucrose metabolism; Other types of O-glycan biosynthesis; Mannose type O-glycan biosynthesis; Amino sugar and nucleotide sugar metabolism; Streptomycin biosynthesis; Polyketide sugar unit biosynthesis; Acarbose and validamycin biosynthesis; Lipopolysaccharide biosynthesis; O-Antigen nucleotide sugar biosynthesis; O-Antigen repeat unit biosynthesis; Exopolysaccharide biosynthesis; Peptidoglycan biosynthesis; Teichoic acid biosynthesis; Glycerolipid metabolism; Inositol phosphate metabolism; Glycerophospholipid metabolism; Ether lipid metabolism; Lipoarabinomannan (LAM) biosynthesis; Arabinogalactan biosynthesis - Mycobacterium; alpha-Linolenic acid metabolism; Sphingolipid metabolism; Pyruvate metabolism; Dioxin degradation; Xylene degradation; Toluene degradation; Chloroalkane and chloroalkene degradation; Naphthalene degradation; Aminobenzoate degradation; Glyoxylate and dicarboxylate metabolism; Propanoate metabolism; Styrene degradation; Butanoate metabolism; C5-Branched dibasic acid metabolism; One carbon pool by folate; Methane metabolism; Carbon fixation by Calvin cycle; Other carbon fixation pathways; Thiamine metabolism; Riboflavin metabolism; Vitamin B6 metabolism; Nicotinate and nicotinamide metabolism; Pantothenate and CoA biosynthesis; Biotin metabolism; Lipoic acid metabolism; Folate biosynthesis; Porphyrin metabolism; Terpenoid backbone biosynthesis; Limonene degradation; Carotenoid biosynthesis; Pinene, camphor and geraniol degradation; Nitrogen metabolism; Sulfur metabolism; Caprolactam degradation; Degradation of flavonoids; Drug metabolism - other enzymes; Steroid degradation; Biosynthesis of various plant secondary metabolites; Biosynthesis of unsaturated fatty acids; Biosynthesis of siderophore group nonribosomal peptides
